210007.7 (emmamglass/PATHGENN): Valine, leucine and isoleucine biosynthesis
Organism: Streptococcus mutans UA159
17 reactions and 12 genes.
The model file names no subsystems; reactions are grouped by the subsystem or pathway that their identifiers have in BiGG, VMH, KEGG or MetaCyc, so a group may be only a fragment of its pathway.
Gene identifiers with a prefix, such as smut:SMUGS5_08205, appear to be sequence matches in KEGG and can belong to other species.

reaction | equation | compartment | EC | gene rule | PMID
Valine--Pyruvate Aminotransferase | L-Valine + Pyruvate <-> L-Alanine + 3-Methyl-2-oxobutanoate | cytosol | 2.6.1.66 | smut:SMUGS5_08205 or lrn:CMV25_06685 | -
2-Isopropylmalate Synthase | 3-Methyl-2-oxobutanoate + H2O + Acetyl-CoA -> 2-Isopropylmalate + CoA + H+ | cytosol | 2.3.3.13, 4.1.3.12 | ere:EUBREC_2332 or smu:SMU_1384 | -
Isopropylmalate Isomerase | 2-Isopropylmalate <-> 2-Isopropylmaleate + H2O | cytosol | 4.2.1.33 | smu:SMU_1382 or smu:SMU_1381 | -
Isopropylmalate Isomerase | 3-Isopropylmalate <-> H2O + 2-Isopropylmaleate | cytosol | 4.2.1.33 | smu:SMU_1382 or smu:SMU_1381 | -
Dihydroxy-Acid Dehydratase | 2,3-Dihydroxy-3-methylvalerate -> 3MOP + H2O | cytosol | 4.2.1.9 | smu:SMU_2128 | -
(R)-2-Methylmalate Hydro-Lyase | D-Citramalate <-> H2O + Citraconate | cytosol | 4.2.1.35 | smu:SMU_1382 or smu:SMU_1381 | -
2-methylmaleate hydratase | Citraconate + H2O <-> D-erythro-3-Methylmalate | cytosol | - | smu:SMU_1382 or smu:SMU_1381 | -
(2R,3S)-3-methylmalate:NAD+ oxidoreductase | NAD + D-erythro-3-Methylmalate -> NADH + CO2 + 2-Oxobutyrate | cytosol | 1.1.1.85 | smu:SMU_1383 | -
Acetolactate Synthase | Pyruvate + H+ + 2-Oxobutyrate <-> CO2 + 2-Aceto-2-hydroxybutanoate | cytosol | 2.2.1.6 | smc:SmuNN2025_1724 or smu:SMU_231 or smua:SMUFR_1260 | -
(S)-2-Aceto-2-hydroxybutanoate:NADP+ oxidoreductase (isomerizing) | 2-Aceto-2-hydroxybutanoate <-> (R)-3-Hydroxy-3-methyl-2-oxopentanoate | cytosol | 1.1.1.86, 5.4.99.3 | smu:SMU_233 | -
(R)-2,3-Dihydroxy-3-methylpentanoate:NADP+ oxidoreductase | NADP + 2,3-Dihydroxy-3-methylvalerate <-> NADPH + H+ + (R)-3-Hydroxy-3-methyl-2-oxopentanoate | cytosol | 1.1.1.86 | smu:SMU_233 | -
(S)-2-acetolactate pyruvate-lyase (carboxylating) | 2 Pyruvate + H+ -> CO2 + (2S)-2-hydroxy-2-methyl-3-oxobutanoate | cytosol | 2.2.1.6, 4.1.3.18 | smc:SmuNN2025_1724 or smu:SMU_231 or smua:SMUFR_1260 | -
(R)-2,3-Dihydroxy-3-methylbutanoate:NADP+ oxidoreductase (isomerizing) | NADPH + H+ + (2S)-2-hydroxy-2-methyl-3-oxobutanoate <-> NADP + (2R)-2,3-dihydroxy-3-methylbutanoate | cytosol | 1.1.1.86 | smu:SMU_233 | -
(R)-2,3-Dihydroxy-3-methylbutanoate hydro-lyase | (2R)-2,3-dihydroxy-3-methylbutanoate -> H2O + 3-Methyl-2-oxobutanoate | cytosol | 4.2.1.9 | smu:SMU_2128 | -
(S)-2-Acetolactate methylmutase | (2S)-2-hydroxy-2-methyl-3-oxobutanoate <-> 2-Oxo-3-hydroxyisovalerate | cytosol | 1.1.1.86, 5.4.99.3 | smu:SMU_233 | -
(R)-2,3-Dihydroxy-3-methylbutanoate:NADP+ oxidoreductase | NADP + 2,3-Dihydroxy-isovalerate <-> NADPH + H+ + 2-Oxo-3-hydroxyisovalerate | cytosol | 1.1.1.86 | smu:SMU_233 | -
(2R,3S)-3-isopropylmalate:NAD+ oxidoreductase | NAD + 3-Isopropylmalate <-> 2-isopropyl-3-oxosuccinate + NADH + H+ | cytosol | 1.1.1.85 | smu:SMU_1383 | -